One subsystem of Lactobacillus reuteri strain MM34-4A (Tjmoutinho/Lactobacillus), a genome-scale metabolic model of Limosilactobacillus reuteri: 4 reactions and 2 genes.
The model file names no subsystems; reactions are grouped by the subsystem or pathway that their identifiers have in BiGG, VMH, KEGG or MetaCyc, so a group may be only a fragment of its pathway.

- H2O + NAD + Geranial <-> NADH + 2 H+ + Geranic acid in the cytosol. rxn07875 (EC 1.2.1.-, 1.2.1.86), encoded by 1598_._290_._peg_._259.
- H2O + NAD + (R)-(+)-Citronellal <-> NADH + 2 H+ + Citronellate in the cytosol. rxn07876 (EC 1.2.1.-), encoded by 1598_._290_._peg_._259.
- H2O + NAD + (S)-(-)-Citronellal <-> NADH + 2 H+ + Citronellate in the cytosol. rxn07885 (EC 1.2.1.-), encoded by 1598_._290_._peg_._259.
- NAD + 3-Hydroxy-5-methylhex-4-enoyl-CoA <-> NADH + H+ + 5-Methyl-3-oxo-4-hexenoyl-CoA in the cytosol. 3-hydroxy-5-methylhex-4-enoyl-CoA:NAD+ oxidoreductase (EC 1.1.1.35), encoded by 1598_._290_._peg_._107.

Subsystem: Geraniol degradation